One subsystem of Path2Models BMID000000142676, a genome-scale metabolic model of Thermus oshimai JL-2: 1 reaction and 1 gene.
The model assigns no subsystems; reactions are grouped by the KEGG pathway of their KEGG reaction, so a group may be only a fragment of its pathway. Arrows are two-way because the pipeline did not curate directions.

1. ATP:D-glucose 6-phosphotransferase, EC 2.7.1.1, 2.7.1.2
   H(+) + beta-D-glucose 6-phosphate(2-) + ADP <=> ATP + D-glucopyranose  (intracellular)
   Genes: THEOS_RS00730

Subsystem: Butirosin and neomycin biosynthesis